Cardiolipin Biosynthesis CL(i-12:0/i-17:0/a-21:0/i-21:0) (SMP0052765, PW053673)

Organism: Homo sapiens
Category: Disease

Summary
Cardiolipin (CL) is an important component of the inner mitochondrial membrane where it constitutes about 20% of the total lipid composition. It is essential for the optimal function of numerous enzymes that are involved in mitochondrial energy metabolism. (Wikipedia) Cardiolipin biosynthesis occurs mainly in the mitochondria, but there also exists an alternative synthesis route for CDP-diacylglycerol that takes place in the endoplasmic reticulum. This second route may supplement this pathway. All membrane-localized enzymes are coloured dark green in the image. First, dihydroxyacetone phosphate (or glycerone phosphate) from glycolysis is used by the cytosolic enzyme glycerol-3-phosphate dehydrogenase [NAD(+)] to synthesize sn-glycerol 3-phosphate. Second, the mitochondrial outer membrane enzyme glycerol-3-phosphate acyltransferase esterifies an acyl-group to the sn-1 position of sn-glycerol 3-phosphate to form 1-acyl-sn-glycerol 3-phosphate (lysophosphatidic acid or LPA). Third, the enzyme 1-acyl-sn-glycerol-3-phosphate acyltransferase converts LPA into phosphatidic acid (PA or 1,2-diacyl-sn-glycerol 3-phosphate) by esterifying an acyl-group to the sn-2 position of the glycerol backbone. PA is then transferred to the inner mitochondrial membrane to continue cardiolipin synthesis. Fourth, magnesium-dependent phosphatidate cytidylyltransferase catalyzes the conversion of PA into CDP-diacylglycerol. Fifth, CDP-diacylglycerol--glycerol-3-phosphate 3-phosphatidyltransferase synthesizes phosphatidylglycerophosphate (PGP). Sixth, phosphatidylglycerophosphatase and protein-tyrosine phosphatase dephosphorylates PGP to form phosphatidylglycerol (PG). Last, cardiolipin synthase catalyzes the synthesis of cardiolipin by transferring a phosphatidyl group from a second CDP-diacylglycerol to PG. It requires a divalent metal cation cofactor. Newly synthesized cardiolipins undergo remodeling, a process carried out by the enzyme tafazzin. A mutated tafazzin gene disrupts this post-synthetic remodeling and causes Barth syndrome (BTHS), an X-linked human disease (PMID: 16973164). BTHS patients seem to lack acyl specificity and consequently, many potential cardiolipin species can exist (PMID: 16226238).

Proteins
Phosphatidate cytidylyltransferase 2 (CDS2, O95674); Cardiolipin synthase (CRLS1, Q9UJA2); CDP-diacylglycerol--glycerol-3-phosphate 3-phosphatidyltransferase, mitochondrial (PGS1, Q32NB8); Glycerol-3-phosphate acyltransferase 1, mitochondrial (GPAM, Q9HCL2); Glycerol-3-phosphate dehydrogenase [NAD(+)], cytoplasmic (GPD1, P21695); Phosphatidylglycerophosphatase and protein-tyrosine phosphatase 1 (PTPMT1, Q8WUK0); 1-acyl-sn-glycerol-3-phosphate acyltransferase epsilon (AGPAT5, Q9NUQ2)

Metabolites
CDP-DG(a-21:0/i-21:0); CDP-DG(i-12:0/i-17:0); CL(i-12:0/i-17:0/a-21:0/i-21:0); Coenzyme A; Cytidine monophosphate; Cytidine triphosphate; Dihydroxyacetone phosphate; Glycerol 3-phosphate; Hydrogen Ion; Isododecanoyl-CoA; Isoheptadecanoyl-CoA; LPA(i-12:0/0:0); NAD; NADH; PA(i-12:0/i-17:0); PG(i-12:0/i-17:0); PGP(i-12:0/i-17:0); Phosphate; Pyrophosphate; Water

Steps
1. NADH + Dihydroxyacetone phosphate + Hydrogen Ion => NAD + Glycerol 3-phosphate; catalysed by Glycerol-3-phosphate dehydrogenase [NAD(+)], cytoplasmic (GPD1)
2. Isododecanoyl-CoA + Glycerol 3-phosphate => Coenzyme A + LPA(i-12:0/0:0); catalysed by Glycerol-3-phosphate acyltransferase 1, mitochondrial (GPAM)
3. LPA(i-12:0/0:0) + Isoheptadecanoyl-CoA => Coenzyme A + PA(i-12:0/i-17:0); catalysed by 1-acyl-sn-glycerol-3-phosphate acyltransferase epsilon (AGPAT5)
4. Cytidine triphosphate + PA(i-12:0/i-17:0) => CDP-DG(i-12:0/i-17:0) + Pyrophosphate; catalysed by Phosphatidate cytidylyltransferase 2 (CDS2); EC 2.7.7.41
5. CDP-DG(i-12:0/i-17:0) + Glycerol 3-phosphate => Cytidine monophosphate + PGP(i-12:0/i-17:0); catalysed by CDP-diacylglycerol--glycerol-3-phosphate 3-phosphatidyltransferase, mitochondrial (PGS1); EC 2.7.8.5
6. PGP(i-12:0/i-17:0) + Water => PG(i-12:0/i-17:0) + Phosphate; catalysed by Phosphatidylglycerophosphatase and protein-tyrosine phosphatase 1 (PTPMT1)
7. CDP-DG(a-21:0/i-21:0) + PG(i-12:0/i-17:0) => Cytidine monophosphate + CL(i-12:0/i-17:0/a-21:0/i-21:0); catalysed by Cardiolipin synthase (CRLS1)

Linked pathways
Glycolysis via Dihydroxyacetone phosphate

References
PMID 16678169, PMID 21173190, PMID 22409430, PMID 18238778, PMID 16460752, PMID 24549054, PMID 7772607, PMID 14702039, PMID 17974005